bin.57 (ParkinsonLab/Chicken_microbiome): stearate biosynthesis IV
Organism: an organism or community that the file does not name
25 reactions and 2 genes.

reaction | equation | compartment | EC | gene rule | PMID
rxn05330_c0: (3R)-3-Hydroxybutanoyl-[acyl-carrier-protein] hydro-lyase | D-3-Hydroxyhexanoyl-[acp] ⇌ H2O + (2E)-Hexenoyl-[acp] | cytosol | 2.3.1.85, 2.3.1.86 | k141_518406_1736_189 | -
rxn05332_c0: (3R)-3-Hydroxypalmitoyl-[acyl-carrier-protein] hydro-lyase | R-3-hydroxypalmitoyl-acyl-carrierprotein- ⇌ H2O + (2E)-Hexadecenoyl-[acp] | cytosol | 2.3.1.85, 2.3.1.86 | k141_518406_1736_189 | -
rxn05334_c0: (3R)-3-Hydroxybutanoyl-[acyl-carrier-protein] hydro-lyase | (R)-3-Hydroxyoctanoyl-[acyl-carrier protein] → H2O + (2E)-Octenoyl-[acp] | cytosol | 2.3.1.85, 2.3.1.86 | k141_518406_1736_189 | -
rxn05335_c0: (3R)-3-Hydroxypalmitoyl-[acyl-carrier-protein] hydro-lyase | HMA ⇌ H2O + (2E)-Tetradecenoyl-[acp] | cytosol | 2.3.1.85, 2.3.1.86 | k141_518406_1736_189 | -
rxn05336_c0: (3R)-3-Hydroxypalmitoyl-[acyl-carrier-protein]:NADP+ oxidoreductase | NADP + R-3-hydroxypalmitoyl-acyl-carrierprotein- ⇌ H+ + NADPH + 3-oxohexadecanoyl-acp | cytosol | 2.3.1.85, 2.3.1.86 | k141_518406_1736_189 | -
rxn05337_c0: (3R)-3-Hydroxyhexanoyl-[acyl-carrier-protein]:NADP+ oxidoreductase | NADP + D-3-Hydroxyhexanoyl-[acp] ⇌ H+ + NADPH + 3-Oxohexanoyl-[acp] | cytosol | 2.3.1.85, 2.3.1.86 | k141_518406_1736_189 | -
rxn05339_c0: (3R)-3-Hydroxybutanoyl-[acyl-carrier protein]:NADP+ oxidoreductase | NADP + (R)-3-Hydroxybutanoyl-[acyl-carrier protein] ⇌ H+ + NADPH + Acetoacetyl-ACP | cytosol | 2.3.1.85, 2.3.1.86 | k141_518406_1736_189 | -
rxn05340_c0: (3R)-3-Hydroxydodecanoyl-[acyl-carrier-protein]:NADP+ oxidoreductase | NADP + D-3-Hydroxydodecanoyl-[acp] ⇌ H+ + NADPH + 3-oxododecanoyl-acp | cytosol | 2.3.1.85, 2.3.1.86 | k141_518406_1736_189 | -
rxn05341_c0: (3R)-3-Hydroxyoctanoyl-[acyl-carrier-protein]:NADP+ oxidoreductase | NADP + (R)-3-Hydroxyoctanoyl-[acyl-carrier protein] ⇌ H+ + NADPH + 3-oxooctanoyl-acp | cytosol | 2.3.1.85, 2.3.1.86 | k141_518406_1736_189 | -
rxn05342_c0: (3R)-3-Hydroxytetradecanoyl-[acyl-carrier-protein]:NADP+ oxidoreductase | NADP + HMA ⇌ H+ + NADPH + 3-oxotetradecanoyl-acp | cytosol | 2.3.1.85, 2.3.1.86 | k141_518406_1736_189 | -
rxn05343_c0: Octanoyl-[acyl-carrier protein]:malonyl-[acyl-carrier-protein] C-acyltransferase (decarboxylating) | H+ + Octanoyl-ACP + Malonyl-acyl-carrierprotein- → CO2 + 3-oxodecanoyl-acp + ACP | cytosol | 2.3.1.85, 2.3.1.86 | k141_518406_1736_189 | -
rxn05338_c0: (3R)-3-Hydroxydecanoyl-[acyl-carrier-protein]:NADP+ oxidoreductase | H+ + NADPH + 3-oxodecanoyl-acp → NADP + (R)-3-Hydroxydecanoyl-[acyl-carrier protein] | cytosol | 2.3.1.85, 2.3.1.86 | k141_518406_1736_189 | -
rxn05333_c0: (3R)-3-Hydroxybutanoyl-[acyl-carrier-protein] hydro-lyase | (R)-3-Hydroxydecanoyl-[acyl-carrier protein] ⇌ H2O + (2E)-Decenoyl-[acp] | cytosol | 2.3.1.85, 2.3.1.86 | k141_518406_1736_189 | -
rxn05344_c0: Tetradecanoyl-[acyl-carrier protein]:malonyl-[acyl-carrier-protein] C-acyltransferase (decarboxylating) | H+ + Myristoyl-ACP + Malonyl-acyl-carrierprotein- → CO2 + 3-oxohexadecanoyl-acp + ACP | cytosol | 2.3.1.85, 2.3.1.86 | k141_518406_1736_189 | -
rxn05345_c0: dodecanoyl-[acyl-carrier-protein]:malonyl-[acyl-carrier-protein] C-acyltransferase (decarboxylating) | H+ + Dodecanoyl-ACP + Malonyl-acyl-carrierprotein- → CO2 + 3-oxotetradecanoyl-acp + ACP | cytosol | 2.3.1.85, 2.3.1.86 | k141_518406_1736_189 | -
rxn05346_c0: butyryl-[acyl-carrier protein]:malonyl-[acyl-carrier-protein] C-acyltransferase (decarboxylating) | H+ + Butyryl-ACP + Malonyl-acyl-carrierprotein- → CO2 + 3-Oxohexanoyl-[acp] + ACP | cytosol | 2.3.1.85, 2.3.1.86 | k141_518406_1736_189 | -
rxn05347_c0: Acyl-[acyl-carrier-protein]:malonyl-[acyl-carrier-protein] C-acyltransferase (decarboxylating) | H+ + Malonyl-acyl-carrierprotein- + Acetyl-ACP → CO2 + Acetoacetyl-ACP + ACP | cytosol | 2.3.1.85, 2.3.1.86 | k141_518406_1736_189 | -
rxn05348_c0: Decanoyl-[acyl-carrier protein]:malonyl-[acyl-carrier-protein] C-acyltransferase (decarboxylating) | H+ + Decanoyl-ACP + Malonyl-acyl-carrierprotein- → CO2 + 3-oxododecanoyl-acp + ACP | cytosol | 2.3.1.85, 2.3.1.86 | k141_518406_1736_189 | -
rxn05350_c0: hexanoyl-[acyl-carrier protein]:malonyl-[acyl-carrier-protein] C-acyltransferase (decarboxylating) | H+ + Hexanoyl-ACP + Malonyl-acyl-carrierprotein- → CO2 + 3-oxooctanoyl-acp + ACP | cytosol | 2.3.1.85, 2.3.1.86 | k141_518406_1736_189 | -
rxn06556_c0: Dodecanoyl-[acyl-carrier-protein] hydrolase | H2O + Dodecanoyl-ACP → H+ + ACP + ddca | cytosol | 3.1.2.21 | k141_170553_2663_4945 | -
rxn08433_c0: fatty-acyl-ACP hydrolase | H2O + Decanoyl-ACP → H+ + ACP + Decanoate | cytosol | 3.1.2.14 | - | -
rxn08434_c0: fatty-acyl-ACP hydrolase | H2O + Myristoyl-ACP → H+ + ACP + Myristic acid | cytosol | 3.1.2.14 | - | -
rxn08438_c0: fatty-acyl-ACP hydrolase | H2O + Octanoyl-ACP → H+ + ACP + octanoate | cytosol | 3.1.2.14 | - | -
rxn09456_c0: fatty-acyl-ACP hydrolase | H2O + Octadecanoyl-ACP → H+ + ACP + ocdca | cytosol | 3.1.2.14 | - | -
rxn34724_c0: RXN-9548 | H2O + Stearoyl-[acyl-carrier protein] → H+ + ACP + ocdca | cytosol | 3.1.2.14 | - | -